One subsystem of Lactobacillus reuteri strain KLR2002 (Tjmoutinho/Lactobacillus), a genome-scale metabolic model of Limosilactobacillus reuteri: 12 reactions and 13 genes.
The model file names no subsystems; reactions are grouped by the subsystem or pathway that their identifiers have in BiGG, VMH, KEGG or MetaCyc, so a group may be only a fragment of its pathway.

reaction | equation | compartment | EC | gene rule | PMID
ATP:L-aspartate 4-phosphotransferase | ATP + L-Aspartate <-> ADP + 4-Phospho-L-aspartate | cytosol | 2.7.2.4 | 1598_._296_._peg_._1687 | -
L-Aspartate-4-semialdehyde:NADP+ oxidoreductase (phosphorylating) | NADPH + H+ + 4-Phospho-L-aspartate -> NADP + Phosphate + L-Aspartate4-semialdehyde | cytosol | 1.2.1.11 | 1598_._296_._peg_._1694 or 1598_._296_._peg_._1694 | -
ATP:(R)-glycerate 3-phosphotransferase | ATP + Glycerate <-> ADP + H+ + 3-Phosphoglycerate | cytosol | 2.7.1.31 | 1598_._296_._peg_._2132 | -
rxn12191 | NADP + Choline <-> NADPH + H+ + Betaine aldehyde | cytosol | 1.1.1.-, 1.1.1.1 | 1598_._296_._peg_._1102 or 1598_._296_._peg_._2084 or 1598_._296_._peg_._783 | -
choline dehydrogenase | NAD + Choline <-> NADH + H+ + Betaine aldehyde | cytosol | 1.1.1.1 | 1598_._296_._peg_._1102 or 1598_._296_._peg_._2084 or 1598_._296_._peg_._783 | -
L-cystathionine cysteine-lyase (deaminating; 2-oxobutanoate-forming) | H2O + Cystathionine -> NH3 + L-Cysteine + 2-Oxobutyrate | cytosol | 4.4.1.1 | 1598_._296_._peg_._365 | -
L-serine hydro-lyase (adding hydrogen sulfide, L-cysteine-forming) | L-Serine + H+ + H2S <-> H2O + L-Cysteine | cytosol | 4.2.1.22 | 1598_._296_._peg_._1093 | -
L-threonine acetaldehyde-lyase (glycine-forming) | Glycine + Acetaldehyde -> L-Threonine | cytosol | 4.1.2.5 | - | -
L-serine ammonia-lyase | L-Serine -> NH3 + Pyruvate | cytosol | 4.2.1.13, 4.3.1.17, 4.3.1.19 | 1598_._296_._peg_._1135 and 1598_._296_._peg_._1136 | -
5,10-Methylenetetrahydrofolate:glycine hydroxymethyltransferase | H2O + Glycine + 5-10-Methylenetetrahydrofolate <-> L-Serine + Tetrahydrofolate | cytosol | 2.1.2.1 | 1598_._296_._peg_._1620 | -
L-serine hydro-lyase [adding 1-C-(indol-3-yl)glycerol 3-phosphate; L-tryptophan and glyceraldehyde-3-phosphate-forming] | L-Serine + Indoleglycerol phosphate -> H2O + L-Tryptophan + Glyceraldehyde3-phosphate | cytosol | 4.2.1.20 | 1598_._296_._peg_._704 | -
S-aminomethyldihydrolipoylprotein:(6S)-tetrahydrofolate aminomethyltransferase (ammonia-forming) | Tetrahydrofolate + S-Aminomethyldihydrolipoylprotein -> NH3 + 5-10-Methylenetetrahydrofolate + Dihydrolipolprotein | cytosol | 2.1.2.10 | 1598_._296_._peg_._484 | -

Genes: 1598_._296_._peg_._1135, 1598_._296_._peg_._1136, 1598_._296_._peg_._1687, 1598_._296_._peg_._2132, 1598_._296_._peg_._1620, 1598_._296_._peg_._1694, 1598_._296_._peg_._1102, 1598_._296_._peg_._2084, 1598_._296_._peg_._783, 1598_._296_._peg_._1093, 1598_._296_._peg_._484, 1598_._296_._peg_._365, 1598_._296_._peg_._704

Subsystem: Glycine, serine and threonine metabolism